AGORA2 Clostridioides difficile BI1: genome-scale metabolic model of Clostridioides difficile BI1 (version 2.01)
AGORA2 reconstructs the metabolism of human-associated microbes: drafts from KBase/ModelSEED refined with the DEMETER pipeline (Heinken et al. 2023, PMID 36658342).

The model has 1369 reactions, 1177 metabolites and 907 genes. Metabolites by compartment: cytosol 1009, extracellular space 168.

Subsystems (reactions, genes):
- Exchange/demand reaction: 185, 112
- Transport, extracellular: 183, 203
- Glycerophospholipid metabolism: 165, 21
- Fatty acid synthesis: 109, 8
- Cell wall biosynthesis: 60, 27
- Nucleotide interconversion: 53, 31
- Glycolysis/gluconeogenesis: 36, 43
- Valine, leucine, and isoleucine metabolism: 34, 15
- Vitamin B12 metabolism: 30, 22
- Folate metabolism: 24, 22
- Arginine and proline metabolism: 19, 27
- Ubiquinone and other terpenoid-quinone biosynthesis: 18, 0
- Pyruvate metabolism: 18, 25
- Peptide metabolism: 18, 6
- Butanoate metabolism: 17, 21
- Citric acid cycle: 17, 13
- Glycine, serine, alanine, and threonine metabolism: 17, 20
- Phenylalanine metabolism: 16, 16
- Methionine and cysteine metabolism: 15, 19
- NAD metabolism: 15, 12
- Pyrimidine catabolism: 15, 12
- Pentose phosphate pathway: 15, 20
- Terpenoid backbone biosynthesis: 14, 8
- Aminosugar metabolism: 12, 12
- Alanine and aspartate metabolism: 12, 13
- Thiamine metabolism: 12, 19
- Vitamin B2 metabolism: 12, 9
- Histidine metabolism: 12, 11
- Starch and sucrose metabolism: 12, 16
- Purine catabolism: 11, 16
- CoA synthesis: 11, 10
- Purine synthesis: 11, 11
- Tyrosine metabolism: 10, 10
- Reactions with no subsystem: 10, 10
- Glyoxylate and dicarboxylate metabolism: 10, 8
- Lysine metabolism: 9, 11
- Pyrimidine synthesis: 9, 16
- Fructose and mannose metabolism: 9, 11
- Propanoate metabolism: 8, 6
- Glutamate metabolism: 8, 7
- Fatty acid oxidation: 8, 6
- Urea cycle: 8, 5
- Pentose and glucuronate interconversions: 7, 9
- Heme synthesis: 7, 4
- Glutathione metabolism: 6, 7
- Galactose metabolism: 6, 10
- Vitamin B6 metabolism: 5, 3
- Stickland reaction: 5, 0
- Nucleotide salvage pathway: 4, 5
- Drug metabolism: 4, 3
- Cholesterol metabolism: 4, 4
- Beta-alanine metabolism: 3, 1
- Plant polysaccharide degradation: 3, 1
- Tryptophan metabolism: 2, 3
- Biotin metabolism: 2, 4
- Sulfur metabolism: 2, 4
- Nucleotide sugar metabolism: 2, 2
- tRNA Charging: 2, 1
- Biosynthesis of siderophore group nonribosomal peptides: 2, 2
- Benzoate degradation: 2, 2
- Nitrogen metabolism: 2, 2
- ROS detoxification: 2, 4
- Phosphonate and phosphinate metabolism: 1, 1
- Tetrahydrobiopterin metabolism: 1, 1
- Miscellaneous: 1, 1
- Naphthalene degradation: 1, 1
- Oxidative phosphorylation: 1, 1
- Lipoate metabolism: 1, 3
- Selenoamino acid metabolism: 1, 1
- Lipopolysaccharide biosynthesis: 1, 1
- Others: 1, 1
- Unassigned: 1, 1